Fatty acid oxidation in Homo sapiens (part 1 of 3)
Subsystem of blankName (saracardoso/Metabolic_Models), a genome-scale metabolic model of Homo sapiens. It holds 524 reactions and 69 genes.

1. Transport into the Mitochondria (Carnitine)
   ocosatetraenoylcarnitine [cytosol] <=> ocosatetraenoylcarnitine [mitochondria]
   Genes: SLC25A20

2. Aldehyde Dehydrogenase (Pristanal, NAD)
   H2O + NAD+ + 2(S)-pristanal => 2 H+ + NADH + pristanic acid  (cytosol)
   Genes: ALDH3A2
   Evidence: PMID 11591435, 8528251

3. Fatty-Acid- Coenzyme A Ligase, EC 6.2.1.3
   ATP + CoA + pristanic acid => AMP + PPi + Pristanoyl Coenzyme A  (cytosol)
   Genes: SLC27A2
   Evidence: PMID 11591435

4. RE3079C, EC 1.14.13.30
   ATP + CoA + pristanic acid <=> AMP + PPi + (2R)-pristanoyl-CoA  (cytosol)
   Evidence: PMID 11356164

5. Transport into the Mitochondria (Carnitine)
   eicosanoylcarnitine [cytosol] <=> eicosanoylcarnitine [mitochondria]
   Genes: SLC25A20

6. C160 Transport into the Mitochondria
   L-palmitoylcarnitine [cytosol] <=> L-palmitoylcarnitine [mitochondria]
   Genes: SLC25A20
   Evidence: PMID 14598172

7. C161 Transport into the Mitochondria, EC 2.3.1.21
   palmitoleoyl-carnitine [cytosol] <=> palmitoleoyl-carnitine [mitochondria]
   Genes: SLC25A20

8. C180 Transport into the Mitochondria
   stearoylcarnitine [cytosol] <=> stearoylcarnitine [mitochondria]
   Genes: SLC25A20
   Evidence: PMID 14598172

9. Arachidonic Acid Transport into the Mitochondria
   arachidonyl-carnitine [cytosol] <=> arachidonyl-carnitine [mitochondria]
   Genes: SLC25A20
   Evidence: PMID 14598172

10. C226 Transport into the Mitochondria
   docosahexaenoylcarnitine [cytosol] <=> docosahexaenoylcarnitine [mitochondria]
   Evidence: PMID 14598172

11. Transport into the Mitochondria (Carnitine)
   (7Z,10Z,13Z,16Z,19Z)-docosapentaenoylcarnitine [cytosol] <=> (7Z,10Z,13Z,16Z,19Z)-docosapentaenoylcarnitine [mitochondria]
   Genes: SLC25A20

12. Transport into the Mitochondria (Carnitine), EC 3.5.4.12
   (4Z,7Z,10Z,13Z,16Z)-docosapentaenoylcarnitine [cytosol] <=> (4Z,7Z,10Z,13Z,16Z)-docosapentaenoylcarnitine [mitochondria]
   Genes: SLC25A20

13. Transport into the Mitochondria (Carnitine)
   eicosatrienoylcarnitine [cytosol] <=> eicosatrienoylcarnitine [mitochondria]
   Genes: SLC25A20

14. Transport of 2, 6 Dimethylheptanoyl Carnitine, Mitochondrial, EC 2.5.1.1
   2,6-dimethylheptanoyl-carnitine [cytosol] <=> 2,6-dimethylheptanoyl-carnitine [mitochondria]

15. 4, 8 Dimethylnonanoyl Carnitine Transport, Mitochondrial, EC 2.3.1.21
   4,8-dimethylnonanoylcarnitine [cytosol] <=> 4,8-dimethylnonanoylcarnitine [mitochondria]
   Evidence: PMID 9299016, 9819701

16. Transport of 8Z,11Z,14Z,17Z-Eicosatetraenoylcarnitine, Mitochondrial
   (8Z,11Z,14Z,17Z)-eicosatetraenoylcarnitine [cytosol] <=> (8Z,11Z,14Z,17Z)-eicosatetraenoylcarnitine [mitochondria]
   Genes: SLC25A20

17. Fatty-Acyl-Acp Hydrolase, EC 3.1.2.14
   H2O + Cis-Tetradec-7-Enoyl-[Acyl-Carrier Protein] (N-C14:1) <=> (9E)-tetradecenoic acid + [ACP] + H+  (cytosol)
   Genes: OLAH
   Evidence: PMID 9159116

18. Fatty-Acyl-Acp Hydrolase, EC 3.1.2.14
   H2O + Cis-Hexadec-9-Enoyl-[Acyl-Carrier Protein] (N-C16:1) <=> [ACP] + H+ + palmitolate  (cytosol)
   Genes: OLAH
   Evidence: PMID 9159116

19. Fatty-Acyl-Acp Hydrolase, EC 3.1.2.14
   H2O + Octadecanoyl-ACP (N-C18:0ACP) <=> [ACP] + H+ + stearate  (cytosol)
   Genes: OLAH
   Evidence: PMID 9159116

20. Fatty-Acyl-Acp Hydrolase, EC 3.1.2.14
   H2O + Cis-Octadec-11-Enoyl-[Acyl-Carrier Protein] (N-C18:1) <=> [ACP] + H+ + oleate  (cytosol)
   Genes: OLAH
   Evidence: PMID 9159116

21. Fatty-Acyl-Acp Hydrolase, EC 3.1.2.14
   H2O + Linoleic Acid ACP (All Cis) <=> [ACP] + H+ + linoleate  (cytosol)
   Evidence: PMID 9159116

22. Fatty-Acyl-Acp Hydrolase, EC 3.1.2.14
   H2O + Linoelaidic Acid ACP (All Trans) <=> (6Z,9Z)-octadecadienoic acid + [ACP] + H+  (cytosol)
   Evidence: PMID 9159116

23. Fatty-Acyl-Acp Hydrolase, EC 3.1.2.14
   H2O + Octadecynoyl-ACP (N-C18:2ACP) <=> [ACP] + H+ + Octadecadienoate (N-C18:2)  (cytosol)
   Genes: OLAH
   Evidence: PMID 9159116

24. Long-Chain-Fatty-Acid---Coa Ligase, EC 6.2.1.3
   ATP + CoA + palmitolate => AMP + PPi + (2E)-hexadecenoyl-CoA  (cytosol)
   Genes: ACSL4 or ACSL3 or ACSBG2 or SLC27A2 or ACSL1 or ACSL6 or ACSL5
   Evidence: PMID 8584017

25. Carnitine O-Palmitoyltransferase, EC 2.3.1.21
   L-carnitine + (2E)-hexadecenoyl-CoA <=> CoA + hexadecenoylcarnitine(9)  (cytosol)
   Genes: CPT1A or CPT1C or CPT1B

26. C161 Transport into the Mitochondria, EC 2.3.1.21
   hexadecenoylcarnitine(9) [cytosol] <=> hexadecenoylcarnitine(9) [mitochondria]
   Genes: SLC25A20

27. C161 Transport into the Mitochondria, EC 2.3.1.21
   CoA + hexadecenoylcarnitine(9) <=> (2E)-hexadecenoyl-CoA + L-carnitine  (mitochondria)
   Genes: CPT2

28. Beta Oxidation Fatty Acid, EC 4.2.1.74
   (2E)-hexadecenoyl-CoA + 4 CoA + 3 FAD + 4 H2O + 4 NAD+ => 4 acetyl-CoA + 3 FADH2 + 4 H+ + 4 NADH + octanoyl-CoA  (mitochondria)
   Genes: ACADM or ACADS

29. Acetyl Coenzyme A C-Acyltransferase, EC 2.3.1.16
   CoA + 3-Oxo-Cis-8-Tetradecenoyl Coenzyme A <=> acetyl-CoA + Cis-6-Dodecenoyl Coenzyme A  (mitochondria)
   Genes: HADHA or HADHB or ACAA2
   Evidence: PMID 10407780, 7775433

30. Acyl Coenzyme A Oxidase, EC 1.3.3.6
   O2 + Cis-6-Dodecenoyl Coenzyme A => H2O2 + trans,cis-lauro-2,6-dienoyl-CoA  (mitochondria)
   Genes: ACOX1
   Evidence: PMID 11356164, 7775433

31. Beta Oxidation of Med/Long Chain Fatty Acid, EC 1.3.99.3
   3 CoA + 3 FAD + 3 H2O + 3 NAD+ + octanoyl-CoA => 4 acetyl-CoA + 3 FADH2 + 3 H+ + 3 NADH  (mitochondria)
   Genes: ACADM or ACADS
   Evidence: PMID 2565344, 3035565

32. Trans-Oct-2-Enoyl Coenzyme A Reductase, EC 1.3.1.38
   NADP+ + octanoyl-CoA <=> (2E)-octenoyl-CoA + H+ + NADPH  (mitochondria)
   Genes: PECR or MECR
   Evidence: PMID 12654921

33. Acyl-CoA Oxidase, EC 1.3.3.6
   octanoyl-CoA + ubiquinone => (2E)-octenoyl-CoA + ubiquinol  (mitochondria)
   Genes: ACOX3 or ACOX1
   Evidence: PMID 17603022, 1774065, 3597357, 6240978, 7876265

34. Fatty Acid Beta Oxidation (C8->C6), Mitochondrial
   CoA + FAD + H2O + NAD+ + octanoyl-CoA => acetyl-CoA + FADH2 + H+ + hexanoyl-CoA + NADH  (mitochondria)
   Genes: ACADM and ECHS1 and HADH and ACAA2
   Evidence: PMID 20195903, 20490924, 17143551

35. Trans-Hex-2-Enoyl Coenzyme A Reductase, EC 1.3.1.38
   (2E)-hexenoyl-CoA + H+ + NADPH <=> hexanoyl-CoA + NADP+  (mitochondria)
   Genes: PECR or MECR
   Evidence: PMID 12654921

36. Acyl-CoA Oxidase, EC 1.3.3.6
   hexanoyl-CoA + ubiquinone => (2E)-hexenoyl-CoA + ubiquinol  (mitochondria)
   Genes: ACOX3 or ACOX1
   Evidence: PMID 17603022, 1774065, 3597357, 6240978, 7876265

37. Fatty Acid Beta Oxidation (C6:1->C4:0), Mitochondrial
   (2E)-hexenoyl-CoA + CoA + H2O + NAD+ => acetyl-CoA + butyryl-CoA + H+ + NADH  (mitochondria)
   Genes: ECHS1 and HADH and ACAA2
   Evidence: PMID 20195903, 20490924, 17143551

38. Fatty Acid Beta Oxidation (C4->C2), Mitochondrial
   butyryl-CoA + CoA + FAD + H2O + NAD+ => 2 acetyl-CoA + FADH2 + H+ + NADH  (mitochondria)
   Genes: ACADS and ECHS1 and HADH and ACAA2
   Evidence: PMID 20195903, 20490924, 17143551

39. Fatty Acid Beta Oxidation (C6->C4), Mitochondrial
   CoA + FAD + H2O + hexanoyl-CoA + NAD+ => acetyl-CoA + butyryl-CoA + FADH2 + H+ + NADH  (mitochondria)
   Genes: ACADM and ECHS1 and HADH and ACAA2
   Evidence: PMID 20195903, 20490924, 17143551

40. Acyl-Coenzyme A Hydrolase, Mitochondrial
   H2O + hexanoyl-CoA => CoA + H+ + Hexanoate (N-C6:0)  (mitochondria)

41. Trans-Hexadec-2-Enoyl Coenzyme A Reductase, EC 1.3.1.38
   NADP+ + palmitoyl-CoA <=> (2E)-hexadecenoyl-CoA + H+ + NADPH  (mitochondria)
   Genes: PECR or MECR
   Evidence: PMID 12654921

42. Transport of Octadecenoyl Coenzyme A into Mitochondrial Matrix, EC 2.3.1.21
   CoA + octadecenoylcarnitine(5) <=> L-carnitine + oleoyl-CoA  (mitochondria)
   Genes: CPT2
   Evidence: PMID 1528846, 1988962

43. Carnitine Transferase, EC 2.6.1.1
   (9E)-octadecenoylcarnitine + CoA <=> (2E)-octadecenoyl-CoA + L-carnitine  (mitochondria)
   Genes: CPT2

44. Beta Oxidation Fatty Acid, EC 4.2.1.74
   (2E)-octadecenoyl-CoA + 5 CoA + 4 FAD + 5 H2O + 5 NAD+ => 5 acetyl-CoA + 4 FADH2 + 5 H+ + 5 NADH + octanoyl-CoA  (mitochondria)
   Genes: ACADM or ACADS

45. Carnitine Transferase
   CoA + hexacosanoylcarnitine <=> L-carnitine + hexacosanoyl-CoA  (mitochondria)
   Genes: CPT2

46. Transport into the Mitochondria (Carnitine)
   CoA + tetracosanoylcarnitine <=> L-carnitine + tetracosanoyl-CoA  (mitochondria)
   Genes: CPT2

47. Carnitine Transferase
   CoA + Alpha-Linolenyl Carnitine <=> L-carnitine + linolenoyl-CoA  (mitochondria)
   Genes: CPT2

48. Carnitine Transferase, EC 2.1.1.28
   CoA + (15Z)-tetracosenoylcarnitine <=> L-carnitine + (15Z)-tetracosenoyl-CoA  (mitochondria)
   Genes: CPT2

49. Carnitine Transferase
   CoA + (9Z,12Z,15Z,18Z,21Z)-tetracosapentaenoylcarnitine <=> L-carnitine + (9Z,12Z,15Z,18Z,21Z)-tetracosapentaenoyl-CoA  (mitochondria)
   Genes: CPT2

50. Carnitine Transferase
   CoA + (6Z,9Z,12Z,15Z,18Z)-tetracosapentaenoylcarnitine <=> L-carnitine + (6Z,9Z,12Z,15Z,18Z)-tetracosapentaenoyl-CoA  (mitochondria)
   Genes: CPT2

51. Carnitine Transferase, EC 3.6.1.15
   CoA + (9Z,12Z,15Z,18Z)-tetracosatetraenoylcarnitine <=> L-carnitine + (9Z,12Z,15Z,18Z)-tetracosatetraenoyl-CoA  (mitochondria)
   Genes: CPT2

52. Active Transport
   L-carnitine [mitochondria] + propanoyl-CoA [cytosol] <=> L-carnitine [cytosol] + propanoyl-CoA [mitochondria]
   Evidence: PMID 12133002, 4475632, 5810070

53. Transport of Octadecenoyl Coenzyme A into Mitochondrial Matrix, EC 2.3.1.21
   L-carnitine + oleoyl-CoA <=> CoA + octadecenoylcarnitine(5)  (cytosol)
   Genes: CPT1A or CPT1C or CPT1B
   Evidence: PMID 1988962

54. C181 Transport into the Mitochondria, EC 2.3.1.21
   octadecenoylcarnitine(5) [cytosol] <=> octadecenoylcarnitine(5) [mitochondria]
   Genes: SLC25A20
   Evidence: PMID 14598172

55. Carnitine Octadecenoyl Transferase
   CoA + octadecenoylcarnitine(5) <=> L-carnitine + oleoyl-CoA  (cytosol)
   Evidence: PMID 21749716

56. Carnitine O-Palmitoyltransferase, EC 2.3.1.21
   (2E)-octadecenoyl-CoA + L-carnitine <=> (9E)-octadecenoylcarnitine + CoA  (cytosol)
   Genes: CPT1A or CPT1C or CPT1B

57. Transport of (9E)-Octadecenoylcarnitine, Mitochondrial, EC 2.3.1.21
   (9E)-octadecenoylcarnitine [cytosol] <=> (9E)-octadecenoylcarnitine [mitochondria]
   Genes: SLC25A20

58. Carnitine O-Palmitoyltransferase, EC 2.3.1.21
   L-carnitine + linolenoyl-CoA <=> CoA + Alpha-Linolenyl Carnitine  (cytosol)
   Genes: CPT1A or CPT1C or CPT1B

59. Transport into the Mitochondria (Carnitine)
   Alpha-Linolenyl Carnitine [cytosol] <=> Alpha-Linolenyl Carnitine [mitochondria]
   Genes: SLC25A20

60. Production of Decanoylcarnitine
   decanoyl-CoA + L-carnitine <=> CoA + Decanoyl Carnitine  (cytosol)
   Genes: CPT1A or CPT1C or CPT1B
   Evidence: PMID 18767270, 18075239

61. Transport of Decanoyl Carnitine into Extra Cellular Space
   Decanoyl Carnitine [cytosol] => Decanoyl Carnitine [extracellular]
   Evidence: PMID 19720082

62. Production of Decenoylcarnitine
   L-carnitine + Decenoyl Coenzyme A <=> CoA + Decenoyl Carnitine  (cytosol)
   Genes: CPT1A or CPT1C or CPT1B
   Evidence: PMID 7551818

63. Transport of Decenoyl Carnitine into Extra Cellular Space
   Decenoyl Carnitine [cytosol] => Decenoyl Carnitine [extracellular]
   Evidence: PMID 19720082

64. Production of Decadienoylcarnitine
   L-carnitine + Decadienoyl Coenzyme A <=> CoA + Decadienoyl Carnitine  (cytosol)
   Genes: CPT1A or CPT1C or CPT1B
   Evidence: PMID 19578400

65. Transport of Decadienoyl Carnitine into the Extra Cellular Space
   Decadienoyl Carnitine [cytosol] => Decadienoyl Carnitine [extracellular]
   Evidence: PMID 21215187

66. Production of Sebacoylcarnitine
   L-carnitine + Sebacoyl Coenzyme A <=> CoA + Sebacoyl Carnitine  (cytosol)
   Genes: CPT1A or CPT1C or CPT1B
   Evidence: PMID 20173117

67. Transport of Sebacoyl Carnitine into Cytosol
   Sebacoyl Carnitine [peroxisome] <=> Sebacoyl Carnitine [cytosol]
   Genes: SLC25A20
   Evidence: PMID 18264800

68. Transport of Sebacoyl Carnitine into Extra Cellular Space
   Sebacoyl Carnitine [cytosol] => Sebacoyl Carnitine [extracellular]
   Evidence: PMID 6959231, 3119938

69. Production of 3-Ohdecanoylcarnitinec
   L-carnitine + (S)-hydroxydecanoyl-CoA <=> CoA + 3-Hydroxydecanoylcarnitine  (cytosol)
   Genes: CPT1A or CPT1C or CPT1B
   Evidence: PMID 10657396, 15794660

70. Transport of 3-Hydroxydecanoyl Carnitine into Extra Cellular Space
   3-Hydroxydecanoylcarnitine [cytosol] => 3-Hydroxydecanoylcarnitine [extracellular]
   Evidence: PMID 19720082

71. Production of Dodecanoylcarnitine
   lauroyl-CoA + L-carnitine <=> CoA + Lauroyl Carnitine  (cytosol)
   Genes: CPT1A or CPT1C or CPT1B
   Evidence: PMID 12828998, 9498103, 3955080

72. Transport of Lauroyl Carnitine into Extra Cellular Space
   Lauroyl Carnitine [cytosol] => Lauroyl Carnitine [extracellular]
   Evidence: PMID 21463612, 12828998, 9498103, 20026021

73. Production of Dodecenoylcarnitine
   L-carnitine + (2E)-dodecenoyl-CoA <=> CoA + Dodecenoyl Carnitine  (cytosol)
   Genes: CPT1A or CPT1C or CPT1B
   Evidence: PMID 18678604

74. Transport of Dodecenoyl Carnitine into Extra Cellular Space
   Dodecenoyl Carnitine [cytosol] => Dodecenoyl Carnitine [extracellular]
   Evidence: PMID 20026021

75. Production of 3-Ohdodecanoylcarnitinec
   L-carnitine + (S)-3-hydroxydodecanoyl-CoA <=> CoA + 3-Hydroxydodecanoylcarnitine  (cytosol)
   Genes: CPT1A or CPT1C or CPT1B
   Evidence: PMID 10657396, 15794660

76. Transport of 3-Hydroxydodecanoyl Carnitine into Extra Cellular Space
   3-Hydroxydodecanoylcarnitine [cytosol] => 3-Hydroxydodecanoylcarnitine [extracellular]
   Evidence: PMID 15535801

77. Production of Myristoylcarnitine
   L-carnitine + myristoyl-CoA <=> CoA + tetradecanoylcarnitine  (cytosol)
   Genes: CPT1A or CPT1C or CPT1B
   Evidence: PMID 19137688, 15653102, 12403251

78. Production of Tetradecenoylcarnitine
   L-carnitine + Tetradecenoyl Coenzyme A <=> CoA + Tetradecenoyl Carnitine  (cytosol)
   Genes: CPT1A or CPT1C or CPT1B
   Evidence: PMID 19327992, 18670371, 15466478, 11433098

79. Transport of Tetradecenoyl Carnitine into Extra Cellular Space
   Tetradecenoyl Carnitine [cytosol] => Tetradecenoyl Carnitine [extracellular]
   Evidence: PMID 19720082

80. Production of 3-Hydroxytetradecenoyl Carnitine
   L-carnitine + 3-Hydroxy Tetradecenoyl-7 Coenzyme A <=> CoA + 3-Hydroxy Tetradecenoyl-7-Carnitine  (cytosol)
   Genes: CPT1A or CPT1C or CPT1B
   Evidence: PMID 21281499

81. Excretion of 3-Hydroxy Tetradecenoyl-7-Carnitine
   3-Hydroxy Tetradecenoyl-7-Carnitine [cytosol] => 3-Hydroxy Tetradecenoyl-7-Carnitine [extracellular]
   Evidence: PMID 21281499

82. Production of Tetradecadienoylcarnitine
   L-carnitine + Tetradecadienoyl Coenzyme A <=> CoA + Tetradecadienoyl Carnitine  (cytosol)
   Genes: CPT1A or CPT1C or CPT1B
   Evidence: PMID 11433098

83. Transport of Tetradecadienoyl Carnitine into Extra Cellular Space
   Tetradecadienoyl Carnitine [cytosol] => Tetradecadienoyl Carnitine [extracellular]
   Evidence: PMID 19720082

84. Production of 3-Hydroxytetradeca Dienoyl Carnitine
   L-carnitine + 3-Hydroxy Trans5,8Tetradecadienoyl Coenzyme A <=> CoA + 3-Hydroxy Trans5,8Tetradecadienoyl Carnitine  (cytosol)
   Genes: CPT1A or CPT1C or CPT1B
   Evidence: PMID 21281499

85. Excretion of 3-Hydroxy Trans5,8Tetradecadienoyl Carnitine
   3-Hydroxy Trans5,8Tetradecadienoyl Carnitine [cytosol] => 3-Hydroxy Trans5,8Tetradecadienoyl Carnitine [extracellular]
   Evidence: PMID 21281499

86. Production of 3-Hydroxytetradecanoylcarnitine
   L-carnitine + (S)-3-hydroxytetradecanoyl-CoA <=> CoA + 3-Hydroxy-Tetradecanoyl Carnitine  (cytosol)
   Genes: CPT1A or CPT1C or CPT1B
   Evidence: PMID 15896654

87. Transport of 3-Hydroxy-Tetradecanoyl Carnitine into Extra Cellular Space
   3-Hydroxy-Tetradecanoyl Carnitine [cytosol] => 3-Hydroxy-Tetradecanoyl Carnitine [extracellular]
   Evidence: PMID 20583174

88. Production of 3-Hydroxyhexadecenoylcarnitine
   L-carnitine + 3-Hydroxyhexadecenoyl Coenzyme A <=> CoA + 3-Hydroxyhexadecenoylcarnitine  (cytosol)
   Genes: CPT1A or CPT1C or CPT1B
   Evidence: PMID 15794660

89. Transport of 3-Hydroxyhexadecenoyl Carnitine into Extra Cellular Space
   3-Hydroxyhexadecenoylcarnitine [cytosol] => 3-Hydroxyhexadecenoylcarnitine [extracellular]
   Evidence: PMID 19720082

90. Production of 3-Hydroxy Hexadecadienoyl Carnitine
   L-carnitine + 3-Hydroxy Trans7,10-Hexadecadienoyl Coenzyme A <=> CoA + 3-Hydroxy Trans7,10-Hexadecadienoyl Carnitine  (cytosol)
   Genes: CPT1A or CPT1C or CPT1B
   Evidence: PMID 21281499

91. Excretion of 3-Hydroxy Trans7,10-Hexadecadienoyl Carnitine
   3-Hydroxy Trans7,10-Hexadecadienoyl Carnitine [cytosol] => 3-Hydroxy Trans7,10-Hexadecadienoyl Carnitine [extracellular]
   Evidence: PMID 21281499

92. Production of Hexadecanedioylcarnitine
   L-carnitine + Hexadecanedioyl Coenzyme A <=> CoA + Hexadecanedioic Acid Mono-L-Carnitine Ester  (cytosol)
   Genes: CPT1A or CPT1C or CPT1B
   Evidence: PMID 20173117

93. Transport of Hexadecanedioic Acid Mono-L-Carnitine Ester into Extra Cellular Space
   Hexadecanedioic Acid Mono-L-Carnitine Ester [cytosol] => Hexadecanedioic Acid Mono-L-Carnitine Ester [extracellular]
   Evidence: PMID 2064600

94. Production of 3-Hydroxyhexadecanoylcarnitinec
   L-carnitine + 3-Hydroxyhexadecanoyl Coenzyme A <=> CoA + 3-Hydroxyhexadecanoylcarnitine  (cytosol)
   Genes: CPT1A or CPT1C or CPT1B
   Evidence: PMID 15794660

95. Transport of 3-Hydroxyhexadecanoyl Carnitine into Extra Cellular Space
   3-Hydroxyhexadecanoylcarnitine [cytosol] => 3-Hydroxyhexadecanoylcarnitine [extracellular]
   Evidence: PMID 19720082

96. Production of 3-Hydroxyoctadecenoylcarnitinec
   L-carnitine + 3-Hydroxyoctadecenoyl Coenzyme A <=> CoA + 3-Hydroxy-Octadecenoyl Carnitine  (cytosol)
   Genes: CPT1A or CPT1C or CPT1B
   Evidence: PMID 15794660

97. Transport of 3-Hydroxy-Octadecenoyl Carnitine into Extra Cellular Space
   3-Hydroxy-Octadecenoyl Carnitine [cytosol] => 3-Hydroxy-Octadecenoyl Carnitine [extracellular]
   Evidence: PMID 19720082

98. Production of 3-Hydroxyoctadecadienoylcarnitine
   L-carnitine + 3-Hydroxyoctadecadienoyl Coenzyme A <=> CoA + 3-Hydroxyoctadecadienoylcarnitine  (cytosol)
   Genes: CPT1A or CPT1C or CPT1B
   Evidence: PMID 15794660

99. Transport of 3-Hydroxyoctadecadienoyl Carnitine into Extra Cellular Space
   3-Hydroxyoctadecadienoylcarnitine [cytosol] => 3-Hydroxyoctadecadienoylcarnitine [extracellular]

100. Production of 3-Hydroxyoctadecanoylcarnitine
   L-carnitine + (S)-3-Hydroxyoctadecanoyl Coenzyme A <=> CoA + 3-Hydroxyoctadecanoyl Carnitine  (cytosol)
   Genes: CPT1A or CPT1C or CPT1B
   Evidence: PMID 7977144

101. Transport of 3-Hydroxyoctadecanoyl Carnitine into Extra Cellular Space
   3-Hydroxyoctadecanoyl Carnitine [cytosol] => 3-Hydroxyoctadecanoyl Carnitine [extracellular]
   Evidence: PMID 19720082

102. Production of 3-Hydroxybytyryl Carnitinec
   L-carnitine + (R)-3-hydroxybutanoyl-CoA <=> CoA + 3-Hydroxy Butyryl Carnitine  (cytosol)
   Genes: CPT1A or CPT1C or CPT1B
   Evidence: PMID 17442642

103. Transport of 3-Hydroxy Butyryl Carnitine into Extra Cellular Space
   3-Hydroxy Butyryl Carnitine [cytosol] => 3-Hydroxy Butyryl Carnitine [extracellular]
   Evidence: PMID 20157782, 17347912, 11489939

104. Production of Isovalerylcarnitine
   L-carnitine + isovaleryl-CoA <=> CoA + Isovaleryl Carnitine  (cytosol)
   Genes: CPT1A or CPT1C or CPT1B
   Evidence: PMID 20807522, 20591710

105. Transport of Isovaleryl Carnitine into the Extra Cellular Space
   Isovaleryl Carnitine [cytosol] => Isovaleryl Carnitine [extracellular]
   Evidence: PMID 19720082

106. Production of Tiglylcarnitine
   L-carnitine + tiglyl-CoA <=> CoA + Tiglyl Carnitine  (cytosol)
   Genes: CPT1A or CPT1C or CPT1B
   Evidence: PMID 8930414, 14518824

107. Transport of Tiglyl Carnitine into the Extra Cellular Fluid
   Tiglyl Carnitine [cytosol] => Tiglyl Carnitine [extracellular]
   Evidence: PMID 20157782

108. Production of Hexanoylcarnitine
   hexanoyl-CoA + L-carnitine <=> CoA + Hexanoyl Carnitine  (cytosol)
   Genes: CPT1A or CPT1C or CPT1B
   Evidence: PMID 8214594, 8496747, 8491807

109. Transport of Hexanoyl Carnitine into the Extra Cellular Fluid
   Hexanoyl Carnitine [cytosol] => Hexanoyl Carnitine [extracellular]
   Evidence: PMID 19720082

110. Production of Adipoylcarnitine
   L-carnitine + Adipoyl Coenzyme A <=> CoA + Adipoyl Carnitine  (cytosol)
   Genes: CPT1A or CPT1C or CPT1B

111. Transport of Adipoyl Carnitine into Cytosol
   Adipoyl Carnitine [peroxisome] <=> Adipoyl Carnitine [cytosol]
   Genes: SLC25A20
   Evidence: PMID 18264800

112. Transport of Adipoyl Carnitine into the Extra Cellular Fluid
   Adipoyl Carnitine [cytosol] => Adipoyl Carnitine [extracellular]
   Evidence: PMID 19720082

113. Production of Ocetenoylcarnitine
   L-carnitine + Octenoyl Coenzyme A <=> CoA + Octenoyl Carnitine  (cytosol)
   Genes: CPT1A or CPT1C or CPT1B
   Evidence: PMID 16046200

114. Transport of Octenoyl Carnitine into the Extra Cellular Space
   Octenoyl Carnitine [cytosol] => Octenoyl Carnitine [extracellular]
   Evidence: PMID 12828998

115. Production of Suberylcarnitine
   L-carnitine + Suberyl Coenzyme A <=> CoA + Suberyl Carnitine  (cytosol)
   Genes: CPT1A or CPT1C or CPT1B

116. Transport of Suberyl Carnitine into the Extra Cellular Space
   Suberyl Carnitine [cytosol] => Suberyl Carnitine [extracellular]
   Evidence: PMID 6959231

117. Transport of Suberyl Carnitine into Cytosol
   Suberyl Carnitine [peroxisome] <=> Suberyl Carnitine [cytosol]
   Genes: SLC25A20
   Evidence: PMID 18264800

118. Formation of Dodecanedioyl Carnitine
   L-carnitine + Dodecanedioyl Coenzyme A <=> CoA + Dodecanedioyl Carnitine  (cytosol)
   Genes: CPT1A or CPT1C or CPT1B
   Evidence: PMID 16146704

119. Excretion of Dodecanedioyl Carnitine
   Dodecanedioyl Carnitine [cytosol] => Dodecanedioyl Carnitine [extracellular]
   Evidence: PMID 16146704

120. Transport of Dodecanedioyl Carnitine into Cytosol
   Dodecanedioyl Carnitine [peroxisome] <=> Dodecanedioyl Carnitine [cytosol]
   Genes: SLC25A20
   Evidence: PMID 18264800

121. Malonylcoa->Malonylcarnitine
   L-carnitine + malonyl-CoA <=> CoA + Malonyl Carnitine  (cytosol)
   Genes: CPT1A or CPT1C or CPT1B
   Evidence: PMID 12651823, 18192268

122. Transport of Malonyl Carnitine into Extra Cellular Space
   Malonyl Carnitine [cytosol] => Malonyl Carnitine [extracellular]
   Evidence: PMID 19720082

123. Succ->C4Dcc
   L-carnitine + succinyl-CoA <=> CoA + Succinyl Carnitine  (cytosol)
   Genes: CPT1A or CPT1C or CPT1B
   Evidence: PMID 15060085

124. Transport of Succinyl Carnitine into Cytosol
   Succinyl Carnitine [peroxisome] <=> Succinyl Carnitine [cytosol]
   Genes: SLC25A20
   Evidence: PMID 18264800

125. Transport of Succinyl Carnitine into the Extra Cellular Space
   Succinyl Carnitine [cytosol] => Succinyl Carnitine [extracellular]
   Evidence: PMID 9266369

126. Production of Glutaryl Carnitine
   H+ + L-carnitine + glutaryl-CoA <=> CoA + Glutaryl Carnitine  (cytosol)
   Genes: CPT1A or CPT1C or CPT1B
   Evidence: PMID 16602100

127. Transport of Glutaryl Carnitine into the Extra Cellular Fluid
   Glutaryl Carnitine [cytosol] => Glutaryl Carnitine [extracellular]
   Evidence: PMID 19720082

128. (3-Hydroxyisovalerylcoa->3-Hydroxyisovalerylcarnitine)
   L-carnitine + 3-Hydroxyisovaleryl Coenzyme A <=> CoA + 3-Hydroxy-Isovaleryl Carnitine  (cytosol)
   Genes: CPT1A or CPT1C or CPT1B
   Evidence: PMID 8582058

129. Transport of 3-Hydroxy-Isovaleryl Carnitine into Extra Cellular Space
   3-Hydroxy-Isovaleryl Carnitine [cytosol] => 3-Hydroxy-Isovaleryl Carnitine [extracellular]
   Evidence: PMID 19720082

130. Transport of 11-Octadecenoyl Carnitine into the Mitochondrial Matrix
   L-carnitine + 11-Octadecenoyl Coenzyme A <=> CoA + 11-Octadecenoyl Carnitine  (cytosol)
   Genes: CPT1A or CPT1C or CPT1B

131. Transport of 11-Octadecenoyl Carnitine into the Mitochondrial Matrix
   11-Octadecenoyl Carnitine [cytosol] <=> 11-Octadecenoyl Carnitine [mitochondria]
   Genes: SLC25A20

132. Transport of 11-Octadecenoyl Carnitine into the Mitochondrial Matrix
   CoA + 11-Octadecenoyl Carnitine <=> L-carnitine + 11-Octadecenoyl Coenzyme A  (mitochondria)
   Genes: CPT2

133. Transport of Octadecenoyl Coenzyme A into Mitochondrial Matrix
   CoA + Octadecenoyl Carnitine (Hypothetical, Position Of Double Bond Unknown) <=> L-carnitine + Octadecenoyl Coenzyme A  (mitochondria)
   Genes: CPT2

134. Fatty Acid Beta Oxidation (C18:1->C18:1Oh), Mitochondrial
   FAD + H2O + Octadecenoyl Coenzyme A => FADH2 + 3-Hydroxyoctadecenoyl Coenzyme A  (mitochondria)
   Genes: ACADVL and HADHA
   Evidence: PMID 9510849

135. Transport of 3-Hydroxyoctadecenoylcoa from Mitochondria into the Cytosol
   3-Hydroxyoctadecenoyl Coenzyme A [mitochondria] <=> 3-Hydroxyoctadecenoyl Coenzyme A [cytosol]
   Genes: DBI
   Evidence: PMID 20511713, 11859412, 16908521, 8001684

136. Beta Oxidation Fatty Acid, EC 4.2.1.74
   5 CoA + 4 FAD + 5 H2O + 5 NAD+ + 11-Octadecenoyl Coenzyme A => 5 acetyl-CoA + 4 FADH2 + 5 H+ + 5 NADH + octanoyl-CoA  (mitochondria)
   Genes: ACADM or ACADS

137. Fatty Acid Beta Oxidation (C18:1->C16:1), Mitochondrial
   CoA + FAD + H2O + NAD+ + 11-Octadecenoyl Coenzyme A => acetyl-CoA + FADH2 + H+ + NADH + palmitoleoyl-CoA  (mitochondria)
   Genes: ACADVL and HADHA and HADHB
   Evidence: PMID 20195903, 20490924, 17143551

138. Beta Oxidation Fatty Acid, EC 4.2.1.74
   4 CoA + 3 FAD + 4 H2O + 4 NAD+ + palmitoleoyl-CoA => 4 acetyl-CoA + 3 FADH2 + 4 H+ + 4 NADH + octanoyl-CoA  (mitochondria)
   Genes: ACADM or ACADS

139. Fatty Acid Beta Oxidation (C16:1->C14:1), Mitochondrial
   CoA + FAD + H2O + NAD+ + palmitoleoyl-CoA => acetyl-CoA + FADH2 + H+ + NADH + 7-Tetradecenoyl Coenzyme A  (mitochondria)
   Genes: ACADVL and HADHA and HADHB
   Evidence: PMID 20195903, 20490924, 17143551

140. Fatty Acid Beta Oxidation (C14:1->C12:1), Mitochondrial
   CoA + FAD + H2O + NAD+ + 7-Tetradecenoyl Coenzyme A => acetyl-CoA + FADH2 + H+ + NADH + 5-Dodecenoyl Coenzyme A  (mitochondria)
   Genes: ACADVL and HADHA and HADHB
   Evidence: PMID 20195903, 20490924, 17143551

141. Fatty Acid Beta Oxidation (C12:1->C10:1), Mitochondrial
   CoA + FAD + H2O + NAD+ + 5-Dodecenoyl Coenzyme A => acetyl-CoA + FADH2 + H+ + NADH + trans-3-decenoyl-CoA  (mitochondria)
   Genes: ACADM and ECHS1 and HADH and ACAA2
   Evidence: PMID 20195903, 20490924, 17143551

142. Fatty Acid Beta Oxidation (C14:1->C14:1Oh), Mitochondrial
   FAD + H2O + 7-Tetradecenoyl Coenzyme A => FADH2 + 3-Hydroxy Tetradecenoyl-7 Coenzyme A  (mitochondria)
   Genes: ACADVL and HADHA
   Evidence: PMID 21281499

143. Transport of 3-Hydroxytetradecenoyl Coenzyme A from Mitochondria into Cytosol
   3-Hydroxy Tetradecenoyl-7 Coenzyme A [mitochondria] <=> 3-Hydroxy Tetradecenoyl-7 Coenzyme A [cytosol]
   Genes: DBI
   Evidence: PMID 20511713, 11859412, 16908521, 8001684

144. Production of 3-Hydroxyhexadecenoylcoa
   FAD + H2O + palmitoleoyl-CoA => FADH2 + 3-Hydroxyhexadecenoyl Coenzyme A  (mitochondria)
   Genes: ACADVL and HADHA
   Evidence: PMID 9510849, 10657369

145. Transport of 3-Hydroxyhexadecenoylcoa from Mitochondria into the Cytosol
   3-Hydroxyhexadecenoyl Coenzyme A [mitochondria] <=> 3-Hydroxyhexadecenoyl Coenzyme A [cytosol]
   Genes: DBI
   Evidence: PMID 20511713, 11859412, 16908521, 8001684

146. Transport of Octadecenoyl Coenzyme A into Mitochondrial Matrix
   L-carnitine + Octadecenoyl Coenzyme A <=> CoA + Octadecenoyl Carnitine (Hypothetical, Position Of Double Bond Unknown)  (cytosol)
   Genes: CPT1A or CPT1C or CPT1B

147. Transport of Octadecenoyl Coenzyme A into Mitochondrial Matrix
   Octadecenoyl Carnitine (Hypothetical, Position Of Double Bond Unknown) [cytosol] <=> Octadecenoyl Carnitine (Hypothetical, Position Of Double Bond Unknown) [mitochondria]
   Genes: SLC25A20

148. Beta Oxidation of Fatty Acid, EC 4.2.1.74
   5 CoA + 2 FAD + 5 H2O + linolenoyl-CoA + 5 NAD+ => 5 acetyl-CoA + 2 FADH2 + 5 H+ + 5 NADH + octanoyl-CoA  (mitochondria)
   Genes: ACADM or ACADS

149. Fatty Acid Beta Oxidation (C18:3->C16:3), Mitochondrial
   CoA + FAD + H2O + linolenoyl-CoA + NAD+ => acetyl-CoA + FADH2 + H+ + NADH + 7,10,13-Hexadecatrienoyl Coenzyme A  (mitochondria)
   Genes: ACADVL and HADHA and HADHB
   Evidence: PMID 20195903, 20490924, 17143551

150. Fatty Acid Beta Oxidation (C16:3->C14:3), Mitochondrial
   CoA + FAD + H2O + NAD+ + 7,10,13-Hexadecatrienoyl Coenzyme A => acetyl-CoA + FADH2 + H+ + NADH + 5,8,11-Tetradecatrienoyl Coenzyme A  (mitochondria)
   Genes: ACADVL and HADHA and HADHB
   Evidence: PMID 20195903, 20490924, 17143551

151. Fatty Acid Beta Oxidation (C14:3->C12:3), Mitochondrial
   CoA + FAD + H2O + NAD+ + 5,8,11-Tetradecatrienoyl Coenzyme A => acetyl-CoA + FADH2 + H+ + NADH + 3,6,9-Dodecatrienoyl Coenzyme A  (mitochondria)
   Genes: ACADVL and HADHA and HADHB
   Evidence: PMID 20195903, 20490924, 17143551

152. Isomerization (C12:3), Mitochondrial
   3,6,9-Dodecatrienoyl Coenzyme A => 2,6,9-Dodecatrienoyl Coenzyme A  (mitochondria)
   Genes: ECI1
   Evidence: PMID 15351645

153. Fatty Acid Beta Oxidation (C12:3->C10:2), Mitochondrial
   CoA + H2O + NAD+ + 2,6,9-Dodecatrienoyl Coenzyme A => acetyl-CoA + H+ + NADH + 4,7-Decadienoyl Coenzyme A  (mitochondria)
   Genes: ECHS1 and HADH and ACAA2
   Evidence: PMID 20195903, 20490924, 17143551

154. Fatty Acid Beta Oxidation (C10:2->C10:3), Mitochondrial
   FAD + 4,7-Decadienoyl Coenzyme A => FADH2 + 2,4,7-Decatrienoyl Coenzyme A  (mitochondria)
   Genes: ACADM
   Evidence: PMID 15337167

155. Fatty Acid Beta Oxidation (C10:3->C10:2), Mitochondrial
   H+ + NADPH + 2,4,7-Decatrienoyl Coenzyme A => NADP+ + 3,7-Decadienoyl Coenzyme A  (mitochondria)
   Genes: DECR1
   Evidence: PMID 7818482

156. Isomerization (C10:2), Mitochondrial
   3,7-Decadienoyl Coenzyme A => 2,7-Decadienoyl Coenzyme A  (mitochondria)
   Genes: ECI1
   Evidence: PMID 15351645

157. Fatty Acid Beta Oxidation (C10:2->C8:1), Mitochondrial
   CoA + H2O + NAD+ + 2,7-Decadienoyl Coenzyme A => acetyl-CoA + H+ + NADH + 5-Octenoyl Coenzyme A  (mitochondria)
   Genes: ECHS1 and HADH and ACAA2
   Evidence: PMID 20195903, 20490924, 17143551

158. Fatty Acid Beta Oxidation (C8:1->C6:1), Mitochondrial
   CoA + FAD + H2O + NAD+ + 5-Octenoyl Coenzyme A => acetyl-CoA + FADH2 + H+ + NADH + 3-Hexenoyl Coenzyme A  (mitochondria)
   Genes: ACADM and ECHS1 and HADH and ACAA2
   Evidence: PMID 20195903, 20490924, 17143551

159. Isomerization (C6:1), Mitochondrial
   3-Hexenoyl Coenzyme A => (2E)-hexenoyl-CoA  (mitochondria)
   Genes: ECI1
   Evidence: PMID 15351645

160. Hydrolysis of 7, 10, 13-Hexadecatrienoylcoa to 7, 10, 13-Hexadecatrienoic Acid, EC 3.1.2.2
   H2O + 7,10,13-Hexadecatrienoyl Coenzyme A => CoA + H+ + (Z,Z,Z)-7,10,13-Hexadecatrienoic Acid  (mitochondria)
   Genes: ACOT7 or ACOT8 or ACOT13 or ACOT2
   Evidence: PMID 11755680

161. Beta Oxidation Fatty Acid, EC 4.2.1.74
   5 CoA + 4 FAD + 5 H2O + 5 NAD+ + oleoyl-CoA => 5 acetyl-CoA + 4 FADH2 + 5 H+ + 5 NADH + octanoyl-CoA  (mitochondria)
   Genes: ACADM or ACADS

162. Fatty-Acid- Coenzyme A Ligase, EC 6.2.1.3
   ATP + CoA + elaidate <=> (2E)-octadecenoyl-CoA + AMP + PPi  (cytosol)
   Genes: ACSL1
   Evidence: PMID 15292367

163. Fatty-Acid- Coenzyme A Ligase, EC 6.2.1.3
   ATP + CoA + Phytanate <=> AMP + phytanoyl-CoA + PPi  (cytosol)
   Genes: SLC27A2

164. Fatty-Acid- Coenzyme A Ligase (Butanoate), Mitochondrial, EC 6.2.1.2
   ATP + CoA + butyrate => AMP + butyryl-CoA + PPi  (mitochondria)
   Genes: ACSM1
   Evidence: PMID 11470804, 3297476

165. Beta Oxidation of Long Chain Fatty Acid, EC 1.3.99.3
   CoA + H2O + NAD+ + 4,8-Dimethylnonanoyl Coenzyme A => acetyl-CoA + 3 H+ + NADH + 2,6-Dimethylheptanoyl Coenzyme A  (mitochondria)
   Genes: ACADM
   Evidence: PMID 9819701

166. Beta Oxidation of Long Chain Fatty Acid (Odd Chain), EC 1.3.99.3
   7 CoA + 7 FAD + 7 H2O + heptadecanoyl-CoA + 7 NAD+ => 7 acetyl-CoA + 7 FADH2 + 7 H+ + 7 NADH + propanoyl-CoA  (mitochondria)
   Genes: ACADM
   Evidence: PMID 2565344

167. Beta Oxidation of Fatty Acid, EC 4.2.1.74
   (6Z,9Z)-octadecadienoyl-CoA + 5 CoA + 3 FAD + 5 H2O + 5 NAD+ => 5 acetyl-CoA + 3 FADH2 + 5 H+ + 5 NADH + octanoyl-CoA  (mitochondria)
   Genes: ACADM or ACADS

168. Beta Oxidation of Long Chain Fatty Acid, EC 4.2.1.74
   5 CoA + gamma-linolenoyl-CoA + 5 H2O + 5 NAD+ + 2 O2 => 5 acetyl-CoA + 5 H+ + 2 H2O2 + 5 NADH + octanoyl-CoA  (peroxisome)
   Genes: (ACAA1 and HSD17B4 and ACOX1) or (ACAA1 and EHHADH and ACOX1)

169. Acetyl Coenzyme A C-Acyltransferase, EC 2.3.1.16
   3-oxo-all-cis-6,9,12,15,18-tetracosapentaenoyl-CoA + CoA + 2 H+ <=> acetyl-CoA + (7Z,10Z,13Z,16Z)-docosatetraenoyl-CoA  (peroxisome)
   Genes: ACAA1
   Evidence: PMID 11734209

170. Beta Oxidation of Long Chain Fatty Acid, EC 4.2.1.74
   CoA + H2O + NAD+ + O2 + (7Z,10Z,13Z,16Z)-docosatetraenoyl-CoA => acetyl-CoA + arachidonyl-CoA + H+ + H2O2 + NADH  (peroxisome)
   Genes: (ACAA1 and HSD17B4 and ACOX1) or (ACAA1 and EHHADH and ACOX1)

171. Palmitoyl Coenzyme A:L-Carnitine O-Palmitoyltransferase, EC 2.3.1.21
   arachidonyl-CoA + L-carnitine => CoA + arachidonyl-carnitine  (peroxisome)
   Genes: CPT1A and CPT2
   Evidence: PMID 1735445, 1988962, 2355017, 6361812, 7892212

172. Peroxisomal Acyl Coenzyme A Thioesterase, EC 4.1.1.65
   H2O + (7Z,10Z,13Z,16Z)-docosatetraenoyl-CoA => CoA + H+ + adrenic acid  (peroxisome)
   Genes: ACOT2
   Evidence: PMID 10944470

173. Fatty Acid Beta Oxidation (C8->C6), Peroxisomal
   CoA + H2O + NAD+ + O2 + octanoyl-CoA => acetyl-CoA + H+ + H2O2 + hexanoyl-CoA + NADH  (peroxisome)
   Genes: ACAA1 and EHHADH and HSD17B4 and ACOX1
   Evidence: PMID 11411544

174. Fatty Acid Beta Oxidation (C6->C4), Peroxisomal
   CoA + H2O + hexanoyl-CoA + NAD+ + O2 => acetyl-CoA + butyryl-CoA + H+ + H2O2 + NADH  (peroxisome)
   Genes: ACAA1 and EHHADH and HSD17B4 and ACOX1
   Evidence: PMID 11356164

175. Acylcoa Hydrolase, Peroxisome
   H2O + hexanoyl-CoA <=> CoA + H+ + Hexanoate (N-C6:0)  (peroxisome)

176. Beta Oxidation of Long Chain Fatty Acid, EC 4.2.1.74
   CoA + eicosanoyl-CoA + FAD + H2O + NAD+ => acetyl-CoA + FADH2 + H+ + NADH + stearoyl-CoA  (mitochondria)
   Genes: ACADM or ACADS

177. Beta Oxidation of Long Chain Fatty Acid, EC 1.3.99.3
   CoA + FAD + H2O + NAD+ + stearoyl-CoA => acetyl-CoA + FADH2 + H+ + NADH + palmitoyl-CoA  (mitochondria)
   Genes: ACADM or ACADS
   Evidence: PMID 2565344, 3035565

178. Beta Oxidation of Long Chain Fatty Acid, EC 1.3.99.3
   7 CoA + 7 FAD + 7 H2O + 7 NAD+ + palmitoyl-CoA => 8 acetyl-CoA + 7 FADH2 + 7 H+ + 7 NADH  (mitochondria)
   Genes: ACADM or ACADS
   Evidence: PMID 2565344, 3035565

179. Beta Oxidation of Long Chain Fatty Acid, EC 4.2.1.74
   4 CoA + 4 FAD + 4 H2O + 4 NAD+ + palmitoyl-CoA => 4 acetyl-CoA + 4 FADH2 + 4 H+ + 4 NADH + octanoyl-CoA  (mitochondria)
   Genes: ACADM or ACADS

180. Palmitoyl Coenzyme A:Oxygen 2-Oxidoreductase, EC 1.3.99.3
   palmitoyl-CoA + ubiquinone => (2E)-hexadecenoyl-CoA + ubiquinol  (mitochondria)
   Genes: ACADVL or ACOX3 or ACADL or ACADM or ACOX1
   Evidence: PMID 17603022, 1774065, 3597357, 6240978, 7876265

181. Fatty Acid Beta Oxidation (C16->C14), Mitochondrial
   CoA + FAD + H2O + NAD+ + palmitoyl-CoA => acetyl-CoA + FADH2 + H+ + myristoyl-CoA + NADH  (mitochondria)
   Genes: ACADVL and HADHA and HADHB
   Evidence: PMID 20195903, 20490924, 17143551

182. Beta Oxidation of Long Chain Fatty Acid, EC 1.3.99.3
   6 CoA + 6 FAD + 6 H2O + myristoyl-CoA + 6 NAD+ => 7 acetyl-CoA + 6 FADH2 + 6 H+ + 6 NADH  (mitochondria)
   Genes: ACADM or ACADS
   Evidence: PMID 2565344

183. Trans-Tetradec-2-Enoyl Coenzyme A Reductase, EC 1.3.1.38
   myristoyl-CoA + NADP+ <=> (2E)-tetradecenoyl-CoA + H+ + NADPH  (mitochondria)
   Genes: PECR or MECR
   Evidence: PMID 12654921

184. Acyl-CoA Oxidase, EC 1.3.3.6
   myristoyl-CoA + ubiquinone => (2E)-tetradecenoyl-CoA + ubiquinol  (mitochondria)
   Genes: ACOX3 or ACOX1
   Evidence: PMID 17603022, 1774065, 3597357, 6240978, 7876265

185. Fatty Acid Beta Oxidation (C14->C12), Mitochondrial
   CoA + FAD + H2O + myristoyl-CoA + NAD+ => acetyl-CoA + FADH2 + H+ + lauroyl-CoA + NADH  (mitochondria)
   Genes: ACADVL and HADHA and HADHB
   Evidence: PMID 20195903, 20490924, 17143551

186. Trans-Dodec-2-Enoyl Coenzyme A Reductase, EC 1.3.1.38
   lauroyl-CoA + NADP+ <=> (2E)-dodecenoyl-CoA + H+ + NADPH  (mitochondria)
   Genes: PECR or MECR
   Evidence: PMID 12654921

187. Acyl-CoA Oxidase, EC 1.3.3.6
   lauroyl-CoA + ubiquinone => (2E)-dodecenoyl-CoA + ubiquinol  (mitochondria)
   Genes: ACOX3 or ACOX1
   Evidence: PMID 17603022, 1774065, 3597357, 6240978, 7876265

188. Fatty Acid Beta Oxidation (C12->C10), Mitochondrial
   CoA + FAD + H2O + lauroyl-CoA + NAD+ => acetyl-CoA + decanoyl-CoA + FADH2 + H+ + NADH  (mitochondria)
   Genes: ACADM and ECHS1 and HADH and ACAA2
   Evidence: PMID 20195903, 20490924, 17143551

189. Trans-Dec-2-Enoyl Coenzyme A Reductase, EC 1.3.1.38
   decanoyl-CoA + NADP+ <=> (2E)-decenoyl-CoA + H+ + NADPH  (mitochondria)
   Genes: PECR or MECR
   Evidence: PMID 12654921